Pathway: Ribosome biogenesis in eukaryotes - Salmonella enterica subsp. enterica serovar Typhi Ty2
KEGG pathway stt03008
Organism: Salmonella enterica subsp. enterica serovar Typhi Ty2 (Prokaryotes > Bacteria > Enterobacteria > Salmonella)
Derived from the reference map by orthology, which does not show that the pathway is active here.
Class: Genetic Information Processing > Translation

Genes:
- rnc (t0277): ribonuclease III [K03685; EC 3.1.26.3]
- orn (t4402): oligoribonuclease [K13288; EC 3.1.-.-]
